AGORA2 Salmonella enterica subsp enterica serovar Bareilly str 06 0784: Tetrahydrobiopterin metabolism
Organism: Salmonella enterica subsp enterica serovar Bareilly str 06 0784
3 reactions and 2 genes.

1. 6, 7-Dihydropteridine Reductase (DHPR), EC 1.5.1.34
   6,7-dihydrobiopterin + proton + Nicotinamide adenine dinucleotide - reduced -> Nicotinamide adenine dinucleotide + 5,6,7,8-tetrahydrobiopterin  (cytosol)
   Genes: B386_RS0109020

2. GTP Cyclohydrolase I (GTPCI), EC 3.5.4.16
   GTP + Water -> 7,8-dihydroneopterin 3-triphosphate(4-) + Formate + proton  (cytosol)
   Genes: 1212554.4.2638_1.peg

3. NADPH:6, 7-Dihydropteridine Oxidoreductase Ec:1.5.1.34 (r0398)
   6,7-dihydrobiopterin + proton + Nicotinamide adenine dinucleotide phosphate - reduced -> Nicotinamide adenine dinucleotide phosphate + 5,6,7,8-tetrahydrobiopterin  (cytosol)
   Genes: B386_RS0109020